Tyrosine metabolism in Bifidobacteriaceae bacterium NR016
Subsystem of 2026093.4 (emmamglass/bacterialvaginosis_interactions), a genome-scale metabolic model of Bifidobacteriaceae bacterium NR016. It holds 5 reactions and 4 genes.
The model file names no subsystems; reactions are grouped by the subsystem or pathway that their identifiers have in BiGG, VMH, KEGG or MetaCyc, so a group may be only a fragment of its pathway.
Gene identifiers with a prefix, such as pmf:P9303_17651, appear to be sequence matches in KEGG and can belong to other species.

reaction | equation | compartment | EC | gene rule | PMID
rxn02397_c: 3-(4-Hydroxyphenyl)pyruvate keto-enol-isomerase | p-hydroxyphenylpyruvate -> 4-Hydroxy-enol-phenylpyruvate | cytosol | 5.3.2.1 | pmf:P9303_17651 | -
rxn38318_c: 3,4-Dihydroxyphenylglycolaldehyde Reductase | 3,4-Dihydroxymandelaldehyde + NADH + H+ <-> 3,4-Dihydroxyphenylethyleneglycol + NAD | cytosol | 1.1.1.1 | gva:HMPREF0424_0254 | -
rxn03041_c: 5-Oxopent-3-ene-1,2,5-tricarboxylate carboxy-lyase | 5-Carboxy-2-oxohept-3-enedioate + H+ -> 2-Hydroxyhepta-2,4-dienedioate + CO2 | cytosol | 4.1.1.68 | aad:TC41_0457 | -
rxn02885_c: rxn02885 | 2-Oxohept-3-enedioate <-> 2-Hydroxyhepta-2,4-dienedioate | cytosol | 5.3.2.M1, 5.3.3.- | aad:TC41_0457 | -
rxn01494_c: 3,4-Dihydroxy-L-Phenylalanine:Oxygen 4,5-Oxidoreductase (Recyclizing) | L-Dopa + O2 -> 4-(L-Alanin-3-yl)-2-hydroxy-cis,cis-muconate 6-semialdehyde + H+ | cytosol | 1.13.11.-, 1.13.11.29 | mtv:RVBD_0781 | -